One subsystem of 2775506928_genes (wtscott31/megasphaera-mjr8396c-gem), a genome-scale metabolic model of an organism or community that the file does not name: 8 reactions and 5 genes.

reaction | equation | compartment | EC | gene rule | PMID
ATP phosphohydrolase (protein-secreting) | H2O + ATP → Phosphate + H+ + ADP | cytosol | 7.1.2.2 | 2776382210 or 2776381581 or 2776382163 or 2776383005 | -
ATP phosphohydrolase (disaccharide-importing) | H2O [cytosol] + ATP [cytosol] + Amylotriose [extracellular space] → Phosphate [cytosol] + H+ [cytosol] + ADP [cytosol] + Amylotriose [cytosol] | several | 7.5.2.2 | 2776383005 | -
alpha-amylase | Starch ⇌ Dextrin | cytosol | 3.2.1.1 | 2776381280 | -
alpha or beta glcosidase (acting on maltotridecaose) | Maltotridecaose-e0 + 6 H2O → D-Glucose + 6 Maltose | extracellular space | 3.2.1.1 | 2776381280 | -
Maltose-ABC transport | H2O [cytosol] + ATP [cytosol] + Maltose [extracellular space] → Phosphate [cytosol] + H+ [cytosol] + Maltose [cytosol] + ADP [cytosol] | several | 3.6.3.18, 3.6.3.19, 3.A.1.1.- | 2776383005 | -
alpha or beta glcosidase (acting on maltooctaose) | 3 H2O + Maltooctaose-e0 → 4 Maltose | extracellular space | 3.2.1.1 | 2776381280 | -
alpha or beta glcosidase (acting on maltohexose) | 2 H2O + Maltohexaose-e0 → 3 Maltose | extracellular space | 3.2.1.1 | 2776381280 | -
alpha or beta glcosidase (acting on maltoundecaose) | 5 H2O + Maltoundecaose-e0 → D-Glucose + 5 Maltose | extracellular space | 3.2.1.1 | 2776381280 | -

Genes: 2776382210, 2776381581, 2776382163, 2776383005, 2776381280

Subsystem: EXC-STARCH-N27